One subsystem of Generated by homology with MetaCyc database (JunGeng/Microbiota-D3), a genome-scale metabolic model of Streptococcus anginosus C238: 4 reactions and 3 genes.

1. thymidylate kinase;dTMP kinase, EC 2.7.4.12, 2.7.4.13, 2.7.4.9
   ATP + dTMP -> ADP + dTDP  (system)
   Genes: WP_003034335.1

2. dTDP kinase, EC 2.7.4.6
   ATP + dTDP -> ADP + dTTP  (system)
   Genes: WP_003035659.1

3. dCMP kinase, EC 2.7.4.25, 2.7.4.14, 2.7.4.13
   ATP + dCMP -> ADP + dCDP  (system)
   Genes: WP_003035090.1

4. dCDP kinase, EC 2.7.4.6
   ATP + dCDP -> ADP + dCTP  (system)
   Genes: WP_003035659.1

Subsystem: pyrimidine deoxyribonucleotide phosphorylation